One subsystem of Path2Models BMID000000141249, a genome-scale metabolic model of Riemerella anatipestifer (strain ATCC 11845 / DSM 15868 / JCM 9532 / NCTC 11014): 3 reactions and 4 genes.
The model assigns no subsystems; reactions are grouped by the KEGG pathway of their KEGG reaction, so a group may be only a fragment of its pathway. Arrows are two-way because the pipeline did not curate directions.

1. succinyl-CoA:acetoacetate CoA-transferase, EC 2.8.3.5
   acetoacetate + succinyl-CoA(5-) <-> acetoacetyl-CoA(4-) + succinate(2-)  (intracellular)
   Genes: RIEAN_RS01605 [Riean_0329] or RIEAN_RS01610 [Riean_0330]
   KEGG R00410

2. Acetyl-CoA:acetyl-CoA C-acetyltransferase, EC 2.3.1.16, 2.3.1.9
   CoA + acetoacetyl-CoA(4-) <-> 2 acetyl-CoA(4-)  (intracellular)
   Genes: RIEAN_RS03480 [Riean_0693]
   KEGG R00238

3. (S)-3-hydroxy-3-methylglutaryl-CoA acetoacetate-lyase (acetyl-CoA-forming), EC 4.1.3.4
   acetoacetate + acetyl-CoA(4-) <-> (3S)-3-hydroxy-3-methylglutaryl-CoA(5-)  (intracellular)
   Genes: RIEAN_RS06975 [Riean_1376]
   KEGG R01360

Subsystem: Synthesis and degradation of ketone bodies